A KEGG organism pathway
Organism: Sphingobium sp. MI1205 (Prokaryotes > Bacteria > Alphaproteobacteria > Sphingobium)
The steps and any description are KEGG's general ones. This genome's genes are matched to them by orthology.

## Reactions
- Benzyl alcohol => Benzaldehyde. Benzyl alcohol + NAD+ <=> Benzaldehyde + NADH + H+ (R01763, EC 1.1.1.90). Catalysed by aryl-alcohol dehydrogenase: K663_19833.
- 3-Methyl-cis,cis-hexadienedioate => 4-Methylmuconolactone. 4-Methylmuconolactone <=> 3-Methyl-cis,cis-hexadienedioate (R05300, EC 5.5.1.1). Catalysed by muconate cycloisomerase: K663_21308, K663_22008.
- 3-Methyl-cis,cis-hexadienedioate <=> 3-Methylmuconolactone (R09229, EC 5.5.1.1). Catalysed by muconate cycloisomerase: K663_21308, K663_22008.
- 3-Chloro-2-methyldienelactone => 3-Chloro-2-methylmaleylacetate. 3-Chloro-2-methyldienelactone + H2O <=> 3-Chloro-2-methylmaleylacetate (R09220, EC 3.1.1.45). Catalysed by carboxymethylenebutenolidase: K663_00160, K663_02545, K663_22013.
- 2-Chloro-5-methyl-cis-dienelactone => 2-Chloro-5-methylmaleylacetate. 2-Chloro-5-methyl-cis-dienelactone + H2O <=> 2-Chloro-5-methylmaleylacetate (R09222, EC 3.1.1.45). Catalysed by carboxymethylenebutenolidase: K663_00160, K663_02545, K663_22013.
- 2-Chloro-5-methylmaleylacetate => 5-Methylmaleylacetate. 2-Chloro-5-methylmaleylacetate + NADH + H+ <=> 5-Methylmaleylacetate + NAD+ + Hydrochloric acid (R09223, EC 1.3.1.32). Catalysed by maleylacetate reductase: K663_21328, K663_19898, K663_22003.
- 5-Methylmaleylacetate => 2-Methyl-3-oxoadipate. 5-Methylmaleylacetate + NADH + H+ <=> 2-Methyl-3-oxoadipate + NAD+ (R09224, EC 1.3.1.32). Catalysed by maleylacetate reductase: K663_21328, K663_19898, K663_22003.

This pathway is Toluene degradation - Sphingobium sp. MI1205.
KEGG pathway spmi00623
Class: Metabolism > Xenobiotics biodegradation and metabolism
